Carbohydrate Metabolism in an organism or community that the file does not name
Subsystem of SRR9206341.asm1 (Gibbons-Lab/2021_microbiome_course_data), a genome-scale metabolic model of an organism or community that the file does not name. It holds 3 reactions and 2 genes.
The model file names no subsystems; reactions are grouped by the subsystem or pathway that their identifiers have in BiGG, VMH, KEGG or MetaCyc, so a group may be only a fragment of its pathway.

reaction | equation | compartment | EC | gene rule | PMID
Acetate CoA ligase AMP-forming | Acetate + ATP -> Acetyl adenylate + Diphosphate | cytosol | - | k141_39_50 | -
Acetyl adenylate CoA ligase AMP-forming | Acetyl adenylate + CoA <-> Acetyl-CoA + AMP | cytosol | - | k141_39_50 | -
Aldose 1-epimerase | Alpha D-glucose <-> D-Glucose | cytosol | 5.1.3.3 | k141_48_22 | -

Genes: k141_39_50, k141_48_22